P2_G7 (Mvgnu/glyclact): Glycerophospholipid metabolism (part 2 of 2)
Organism: an organism or community that the file does not name
159 reactions and 27 genes.
The model file names no subsystems; reactions are grouped by the subsystem or pathway that their identifiers have in BiGG, VMH, KEGG or MetaCyc, so a group may be only a fragment of its pathway.

82. Lysophospholipase L2 (2-acylglycerophosphoglycerol, n-C16:1) (LPLIPAL2G161)
   2-Acyl-sn-glycero-3-phosphoglycerol (n-C16:1) + H2O => Glycerophosphoglycerol + H+ + Hexadecenoate (n-C16:1)  (cytosol)
   Genes: DPBBEEMP_03967
   MetaNetX MNXR101194

83. Phosphatidylglycerol phosphate phosphatase (periplasm, n-C14:0) (PGPP120pp), EC 3.1.3.27
   H2O + Phosphatidylglycerophosphate (didodecanoyl, n-C12:0) => Phosphatidylglycerol (didodecanoyl, n-C12:0) + Phosphate  (periplasm)
   Genes: DPBBEEMP_00641
   MetaNetX MNXR102560

84. Cardiolipin synthase (periplasmic, n-C12:0) (CLPNS120pp)
   2 Phosphatidylglycerol (didodecanoyl, n-C12:0) <=> Cardiolipin (tetradodecanoyl, n-C12:0) + Glycerol  (periplasm)
   Genes: DPBBEEMP_00605 or DPBBEEMP_02518 or DPBBEEMP_03541 or DPBBEEMP_03874
   MetaNetX MNXR96781

85. Cardiolipin hydrolase (periplasm, n-C12:0) (CLPNH120pp)
   Cardiolipin (tetradodecanoyl, n-C12:0) + H2O => H+ + 1,2-didodecanoyl-sn-glycerol 3-phosphate + Phosphatidylglycerol (didodecanoyl, n-C12:0)  (periplasm)
   MetaNetX MNXR96774

86. Phospholipase A1 (phosphatidate, n-C12:0) (periplasm) (PLIPA1A120pp), EC 3.1.1.32
   H2O + 1,2-didodecanoyl-sn-glycerol 3-phosphate => 2-dodecanoyl-sn-glycerol 3-phosphate + Dodecanoate (n-C12:0)  (periplasm)
   Genes: DPBBEEMP_03963
   MetaNetX MNXR102967

87. Phospholipase A2 (phosphatidate, n-C12:0) (periplasm) (PLIPA2A120pp), EC 3.1.1.4
   H2O + 1,2-didodecanoyl-sn-glycerol 3-phosphate => 1-dodecanoyl-sn-glycerol 3-phosphate + Dodecanoate (n-C12:0) + H+  (periplasm)
   Genes: DPBBEEMP_03963
   MetaNetX MNXR102989

88. Lysophospholipase L1 (2-acylglycerophosphotidate, n-C12:0) (periplasm) (LPLIPAL1A120pp), EC 3.1.1.5
   1-dodecanoyl-sn-glycerol 3-phosphate + H2O => Dodecanoate (n-C12:0) + Glycerol 3-phosphate + H+  (periplasm)
   Genes: DPBBEEMP_02081
   MetaNetX MNXR101141

89. Phospholipase A1 (phosphatidylglycerol, n-C12:0) (periplasm) (PLIPA1G120pp)
   H2O + Phosphatidylglycerol (didodecanoyl, n-C12:0) => 2-Acyl-sn-glycero-3-phosphoglycerol (n-C12:0) + Dodecanoate (n-C12:0) + H+  (periplasm)
   Genes: DPBBEEMP_03963
   MetaNetX MNXR102981

90. Phospholipase A2 (phosphatidylglycerol, n-C12:0) (periplasm) (PLIPA2G120pp)
   H2O + Phosphatidylglycerol (didodecanoyl, n-C12:0) => 1-Acyl-sn-glycero-3-phosphoglycerol (n-C12:0) + Dodecanoate (n-C12:0) + H+  (periplasm)
   Genes: DPBBEEMP_03963
   MetaNetX MNXR103003

91. Lysophospholipase L1 (2-acylglycerophosphoglycerol, n-C12:0) (periplasm) (LPLIPAL1G120pp)
   1-Acyl-sn-glycero-3-phosphoglycerol (n-C12:0) + H2O => Dodecanoate (n-C12:0) + Glycerophosphoglycerol + H+  (periplasm)
   Genes: DPBBEEMP_02081
   MetaNetX MNXR101155

92. Cardiolipin synthase (periplasmic, n-C14:0) (CLPNS140pp)
   2 Phosphatidylglycerol (ditetradecanoyl, n-C14:0) <=> Cardiolipin (tetratetradecanoyl, n-C14:0) + Glycerol  (periplasm)
   Genes: DPBBEEMP_00605 or DPBBEEMP_02518 or DPBBEEMP_03541 or DPBBEEMP_03874
   MetaNetX MNXR96782

93. Cardiolipin hydrolase (periplasm, n-C14:0) (CLPNH140pp)
   Cardiolipin (tetratetradecanoyl, n-C14:0) + H2O => H+ + 1,2-ditetradecanoyl-sn-glycerol 3-phosphate + Phosphatidylglycerol (ditetradecanoyl, n-C14:0)  (periplasm)
   MetaNetX MNXR96775

94. Phosphatidate phosphatase (periplasmic, n-C14:0) (PAPA140pp)
   H2O + 1,2-ditetradecanoyl-sn-glycerol 3-phosphate => 1,2-Diacyl-sn-glycerol (ditetradecanoyl, n-C14:0) + Phosphate  (periplasm)
   Genes: DPBBEEMP_00641
   MetaNetX MNXR102348

95. Phospholipase A1 (phosphatidylglycerol, n-C14:0) (periplasm) (PLIPA1G140pp)
   H2O + Phosphatidylglycerol (ditetradecanoyl, n-C14:0) => 2-Acyl-sn-glycero-3-phosphoglycerol (n-C14:0) + H+ + Tetradecanoate (n-C14:0)  (periplasm)
   Genes: DPBBEEMP_03963
   MetaNetX MNXR102982

96. Cardiolipin synthase (periplasmic, n-C14:1) (CLPNS141pp)
   2 Phosphatidylglycerol (ditetradec-7-enoyl, n-C14:1) <=> Cardiolipin (tetratetradec-7-enoyl, n-C14:1) + Glycerol  (periplasm)
   Genes: DPBBEEMP_00605 or DPBBEEMP_02518 or DPBBEEMP_03541 or DPBBEEMP_03874
   MetaNetX MNXR96783

97. Cardiolipin hydrolase (periplasm, n-C14:1) (CLPNH141pp)
   Cardiolipin (tetratetradec-7-enoyl, n-C14:1) + H2O => H+ + 1,2-ditetradec-7-enoyl-sn-glycerol 3-phosphate + Phosphatidylglycerol (ditetradec-7-enoyl, n-C14:1)  (periplasm)
   MetaNetX MNXR96776

98. Phospholipase A1 (phosphatidate, n-C14:1) (periplasm) (PLIPA1A141pp), EC 3.1.1.32
   H2O + 1,2-ditetradec-7-enoyl-sn-glycerol 3-phosphate => 2-tetradec-7-enoyl-sn-glycerol 3-phosphate + Tetradecenoate (n-C14:1)  (periplasm)
   Genes: DPBBEEMP_03963
   MetaNetX MNXR102969

99. Phospholipase A2 (phosphatidate, n-C14:1) (periplasm) (PLIPA2A141pp), EC 3.1.1.4
   H2O + 1,2-ditetradec-7-enoyl-sn-glycerol 3-phosphate => 1-tetradec-7-enoyl-sn-glycerol 3-phosphate + H+ + Tetradecenoate (n-C14:1)  (periplasm)
   Genes: DPBBEEMP_03963
   MetaNetX MNXR102991

100. Lysophospholipase L1 (2-acylglycerophosphotidate, n-C14:1) (periplasm) (LPLIPAL1A141pp), EC 3.1.1.5
   1-tetradec-7-enoyl-sn-glycerol 3-phosphate + H2O => Glycerol 3-phosphate + H+ + Tetradecenoate (n-C14:1)  (periplasm)
   Genes: DPBBEEMP_02081
   MetaNetX MNXR101143

101. Phospholipase A1 (phosphatidylglycerol, n-C14:1) (periplasm) (PLIPA1G141pp)
   H2O + Phosphatidylglycerol (ditetradec-7-enoyl, n-C14:1) => 2-Acyl-sn-glycero-3-phosphoglycerol (n-C14:1) + H+ + Tetradecenoate (n-C14:1)  (periplasm)
   Genes: DPBBEEMP_03963
   MetaNetX MNXR102983

102. Phospholipase A2 (phosphatidylglycerol, n-C14:1) (periplasm) (PLIPA2G141pp)
   H2O + Phosphatidylglycerol (ditetradec-7-enoyl, n-C14:1) => 1-Acyl-sn-glycero-3-phosphoglycerol (n-C14:1) + H+ + Tetradecenoate (n-C14:1)  (periplasm)
   Genes: DPBBEEMP_03963
   MetaNetX MNXR103005

103. Lysophospholipase L1 (2-acylglycerophosphoglycerol, n-C14:1) (periplasm) (LPLIPAL1G141pp)
   1-Acyl-sn-glycero-3-phosphoglycerol (n-C14:1) + H2O => Glycerophosphoglycerol + H+ + Tetradecenoate (n-C14:1)  (periplasm)
   Genes: DPBBEEMP_02081
   MetaNetX MNXR101157

104. Cardiolipin synthase (periplasmic, n-C16:0) (CLPNS160pp)
   2 Phosphatidylglycerol (dihexadecanoyl, n-C16:0) <=> Cardiolipin (tetrahexadecanoyl, n-C16:0) + Glycerol  (periplasm)
   Genes: DPBBEEMP_00605 or DPBBEEMP_02518 or DPBBEEMP_03541 or DPBBEEMP_03874
   MetaNetX MNXR96784

105. Cardiolipin hydrolase (periplasm, n-C16:0) (CLPNH160pp)
   Cardiolipin (tetrahexadecanoyl, n-C16:0) + H2O => H+ + 1,2-dihexadecanoyl-sn-glycerol 3-phosphate + Phosphatidylglycerol (dihexadecanoyl, n-C16:0)  (periplasm)
   MetaNetX MNXR96777

106. Phosphatidate phosphatase (periplasmic, n-C16:0) (PAPA160pp), EC 3.1.3.4
   H2O + 1,2-dihexadecanoyl-sn-glycerol 3-phosphate => 1,2-Diacyl-sn-glycerol (dihexadecanoyl, n-C16:0) + Phosphate  (periplasm)
   Genes: DPBBEEMP_00641
   MetaNetX MNXR102350

107. Phospholipase A1 (phosphatidylglycerol, n-C16:0) (periplasm) (PLIPA1G160pp)
   H2O + Phosphatidylglycerol (dihexadecanoyl, n-C16:0) => 2-Acyl-sn-glycero-3-phosphoglycerol (n-C16:0) + H+ + Hexadecanoate (n-C16:0)  (periplasm)
   Genes: DPBBEEMP_03963
   MetaNetX MNXR102984

108. Cardiolipin synthase (periplasmic, n-C16:1) (CLPNS161pp)
   2 Phosphatidylglycerol (dihexadec-9-enoyl, n-C16:1) <=> Cardiolipin (tetrahexadec-9-enoyl, n-C16:1) + Glycerol  (periplasm)
   Genes: DPBBEEMP_00605 or DPBBEEMP_02518 or DPBBEEMP_03541 or DPBBEEMP_03874
   MetaNetX MNXR96786

109. Cardiolipin hydrolase (periplasm, n-C16:1) (CLPNH161pp)
   Cardiolipin (tetrahexadec-9-enoyl, n-C16:1) + H2O => H+ + 1,2-dihexadec-9-enoyl-sn-glycerol 3-phosphate + Phosphatidylglycerol (dihexadec-9-enoyl, n-C16:1)  (periplasm)
   MetaNetX MNXR96778

110. Phospholipase A1 (phosphatidate, n-C16:1) (periplasm) (PLIPA1A161pp)
   H2O + 1,2-dihexadec-9-enoyl-sn-glycerol 3-phosphate => 2-hexadec-9-enoyl-sn-glycerol 3-phosphate + Hexadecenoate (n-C16:1)  (periplasm)
   Genes: DPBBEEMP_03963
   MetaNetX MNXR102971

111. Phospholipase A2 (phosphatidate, n-C16:1) (periplasm) (PLIPA2A161pp)
   H2O + 1,2-dihexadec-9-enoyl-sn-glycerol 3-phosphate => 1-hexadec-9-enoyl-sn-glycerol 3-phosphate + H+ + Hexadecenoate (n-C16:1)  (periplasm)
   Genes: DPBBEEMP_03963
   MetaNetX MNXR102993

112. Lysophospholipase L1 (2-acylglycerophosphotidate, n-C16:1) (periplasm) (LPLIPAL1A161pp)
   1-hexadec-9-enoyl-sn-glycerol 3-phosphate + H2O => Glycerol 3-phosphate + H+ + Hexadecenoate (n-C16:1)  (periplasm)
   Genes: DPBBEEMP_02081
   MetaNetX MNXR101145

113. Phospholipase A1 (phosphatidylglycerol, n-C16:1) (periplasm) (PLIPA1G161pp)
   H2O + Phosphatidylglycerol (dihexadec-9-enoyl, n-C16:1) => 2-Acyl-sn-glycero-3-phosphoglycerol (n-C16:1) + H+ + Hexadecenoate (n-C16:1)  (periplasm)
   Genes: DPBBEEMP_03963
   MetaNetX MNXR102985

114. Phospholipase A2 (phosphatidylglycerol, n-C16:1) (periplasm) (PLIPA2G161pp)
   H2O + Phosphatidylglycerol (dihexadec-9-enoyl, n-C16:1) => 1-Acyl-sn-glycero-3-phosphoglycerol (n-C16:1) + H+ + Hexadecenoate (n-C16:1)  (periplasm)
   Genes: DPBBEEMP_03963
   MetaNetX MNXR103007

115. Lysophospholipase L1 (2-acylglycerophosphoglycerol, n-C16:1) (periplasm) (LPLIPAL1G161pp)
   1-Acyl-sn-glycero-3-phosphoglycerol (n-C16:1) + H2O => Glycerophosphoglycerol + H+ + Hexadecenoate (n-C16:1)  (periplasm)
   Genes: DPBBEEMP_02081
   MetaNetX MNXR101159

116. Cardiolipin synthase (periplasmic, n-C18:0) (CLPNS180pp)
   2 Phosphatidylglycerol (dioctadecanoyl, n-C18:0) <=> Cardiolipin (tetraoctadecanoyl, n-C18:0) + Glycerol  (periplasm)
   Genes: DPBBEEMP_00605 or DPBBEEMP_02518 or DPBBEEMP_03541 or DPBBEEMP_03874
   MetaNetX MNXR96787

117. Cardiolipin hydrolase (periplasm, n-C18:0) (CLPNH180pp)
   Cardiolipin (tetraoctadecanoyl, n-C18:0) + H2O => H+ + 1,2-dioctadecanoyl-sn-glycerol 3-phosphate + Phosphatidylglycerol (dioctadecanoyl, n-C18:0)  (periplasm)
   MetaNetX MNXR96779

118. Phosphatidate phosphatase (periplasmic, n-C18:0) (PAPA180pp)
   H2O + 1,2-dioctadecanoyl-sn-glycerol 3-phosphate => 1,2-Diacyl-sn-glycerol (dioctadecanoyl, n-C18:0) + Phosphate  (periplasm)
   Genes: DPBBEEMP_00641
   MetaNetX MNXR102354

119. Phospholipase A1 (phosphatidylglycerol, n-C18:0) (periplasm) (PLIPA1G180pp)
   H2O + Phosphatidylglycerol (dioctadecanoyl, n-C18:0) => 2-Acyl-sn-glycero-3-phosphoglycerol (n-C18:0) + H+ + Octadecanoate (n-C18:0)  (periplasm)
   Genes: DPBBEEMP_03963
   MetaNetX MNXR102986

120. Cardiolipin synthase (periplasmic, n-C18:1) (CLPNS181pp)
   2 Phosphatidylglycerol (dioctadec-11-enoyl, n-C18:1) <=> Cardiolipin (tetraoctadec-11-enoyl, n-C18:1) + Glycerol  (periplasm)
   Genes: DPBBEEMP_00605 or DPBBEEMP_02518 or DPBBEEMP_03541 or DPBBEEMP_03874
   MetaNetX MNXR96788

121. Cardiolipin hydrolase (periplasm, n-C18:1) (CLPNH181pp)
   Cardiolipin (tetraoctadec-11-enoyl, n-C18:1) + H2O => H+ + 1,2-dioctadec-11-enoyl-sn-glycerol 3-phosphate + Phosphatidylglycerol (dioctadec-11-enoyl, n-C18:1)  (periplasm)
   MetaNetX MNXR96780

122. Phosphatidate phosphatase (periplasmic, n-C18:1) (PAPA181pp)
   H2O + 1,2-dioctadec-11-enoyl-sn-glycerol 3-phosphate => 1,2-Diacyl-sn-glycerol (dioctadec-11-enoyl, n-C18:1) + Phosphate  (periplasm)
   Genes: DPBBEEMP_00641
   MetaNetX MNXR102356

123. Phospholipase A1 (phosphatidylglycerol, n-C18:1) (periplasm) (PLIPA1G181pp)
   H2O + Phosphatidylglycerol (dioctadec-11-enoyl, n-C18:1) => 2-Acyl-sn-glycero-3-phosphoglycerol (n-C18:1) + H+ + Octadecenoate (n-C18:1)  (periplasm)
   Genes: DPBBEEMP_03963
   MetaNetX MNXR102987

124. Phosphatidylglycerol phosphate phosphatase (periplasm, n-C14:0) (PGPP140pp)
   H2O + Phosphatidylglycerophosphate (ditetradecanoyl, n-C14:0) => Phosphatidylglycerol (ditetradecanoyl, n-C14:0) + Phosphate  (periplasm)
   Genes: DPBBEEMP_00641
   MetaNetX MNXR102561

125. Phosphatidylglycerol phosphate phosphatase (periplasm, n-C14:1) (PGPP141pp)
   H2O + Phosphatidylglycerophosphate (ditetradec-7-enoyl, n-C14:1) => Phosphatidylglycerol (ditetradec-7-enoyl, n-C14:1) + Phosphate  (periplasm)
   Genes: DPBBEEMP_00641
   MetaNetX MNXR102562

126. Phosphatidylglycerol phosphate phosphatase (periplasm, n-C16:0) (PGPP160pp), EC 3.1.3.27
   H2O + Phosphatidylglycerophosphate (dihexadecanoyl, n-C16:0) => Phosphatidylglycerol (dihexadecanoyl, n-C16:0) + Phosphate  (periplasm)
   Genes: DPBBEEMP_00641
   MetaNetX MNXR102563

127. Phosphatidylglycerol phosphate phosphatase (periplasm, n-C16:1) (PGPP161pp), EC 3.1.3.27
   H2O + Phosphatidylglycerophosphate (dihexadec-9-enoyl, n-C16:1) => Phosphatidylglycerol (dihexadec-9-enoyl, n-C16:1) + Phosphate  (periplasm)
   Genes: DPBBEEMP_00641
   MetaNetX MNXR102565

128. Phosphatidylglycerol phosphate phosphatase (periplasm, n-C18:0) (PGPP180pp), EC 3.1.3.27
   H2O + Phosphatidylglycerophosphate (dioctadecanoyl, n-C18:0) => Phosphatidylglycerol (dioctadecanoyl, n-C18:0) + Phosphate  (periplasm)
   Genes: DPBBEEMP_00641
   MetaNetX MNXR102566

129. Phosphatidylglycerol phosphate phosphatase (periplasm, n-C18:1) (PGPP181pp), EC 3.1.3.27
   H2O + Phosphatidylglycerophosphate (dioctadec-11-enoyl, n-C18:1) => Phosphatidylglycerol (dioctadec-11-enoyl, n-C18:1) + Phosphate  (periplasm)
   Genes: DPBBEEMP_00641
   MetaNetX MNXR102567

130. Phospholipase A1 (phosphatidylethanolamine, n-C12:0) (periplasm) (PLIPA1E120pp)
   H2O + Phosphatidylethanolamine (didodecanoyl, n-C12:0) => 2-Acyl-sn-glycero-3-phosphoethanolamine (n-C12:0) + Dodecanoate (n-C12:0) + H+  (periplasm)
   Genes: DPBBEEMP_03963
   MetaNetX MNXR102974

131. Phospholipase A1 (phosphatidylethanolamine, n-C14:0) (periplasm) (PLIPA1E140pp)
   H2O + Phosphatidylethanolamine (ditetradecanoyl, n-C14:0) => 2-Acyl-sn-glycero-3-phosphoethanolamine (n-C14:0) + H+ + Tetradecanoate (n-C14:0)  (periplasm)
   Genes: DPBBEEMP_03963
   MetaNetX MNXR102975

132. Phospholipase A1 (phosphatidylethanolamine, n-C14:1) (periplasm) (PLIPA1E141pp)
   H2O + Phosphatidylethanolamine (ditetradec-7-enoyl, n-C14:1) => 2-Acyl-sn-glycero-3-phosphoethanolamine (n-C14:1) + H+ + Tetradecenoate (n-C14:1)  (periplasm)
   Genes: DPBBEEMP_03963
   MetaNetX MNXR102976

133. Phospholipase A1 (phosphatidylethanolamine, n-C16:0) (periplasm) (PLIPA1E160pp), EC 3.1.1.32
   H2O + Phosphatidylethanolamine (dihexadecanoyl, n-C16:0) => 2-Acyl-sn-glycero-3-phosphoethanolamine (n-C16:0) + H+ + Hexadecanoate (n-C16:0)  (periplasm)
   Genes: DPBBEEMP_03963
   MetaNetX MNXR102977

134. Phospholipase A1 (phosphatidylethanolamine, n-C16:1) (periplasm) (PLIPA1E161pp)
   H2O + Phosphatidylethanolamine (dihexadec-9enoyl, n-C16:1) => 2-Acyl-sn-glycero-3-phosphoethanolamine (n-C16:1) + H+ + Hexadecenoate (n-C16:1)  (periplasm)
   Genes: DPBBEEMP_03963
   MetaNetX MNXR102978

135. Phospholipase A1 (phosphatidylethanolamine, n-C18:0) (periplasm) (PLIPA1E180pp), EC 3.1.1.32
   H2O + Phosphatidylethanolamine (dioctadecanoyl, n-C18:0) => 2-Acyl-sn-glycero-3-phosphoethanolamine (n-C18:0) + H+ + Octadecanoate (n-C18:0)  (periplasm)
   Genes: DPBBEEMP_03963
   MetaNetX MNXR102979

136. Phospholipase A1 (phosphatidylethanolamine, n-C18:1) (periplasm) (PLIPA1E181pp)
   H2O + Phosphatidylethanolamine (dioctadec-11-enoyl, n-C18:1) => 2-Acyl-sn-glycero-3-phosphoethanolamine (n-C18:1) + H+ + Octadecenoate (n-C18:1)  (periplasm)
   Genes: DPBBEEMP_03963
   MetaNetX MNXR102980

137. Phospholipase A2 (phosphatidylethanolamine, n-C12:0) (periplasm) (PLIPA2E120pp)
   H2O + Phosphatidylethanolamine (didodecanoyl, n-C12:0) => 1-Acyl-sn-glycero-3-phosphoethanolamine (n-C12:0) + Dodecanoate (n-C12:0) + H+  (periplasm)
   Genes: DPBBEEMP_03963
   MetaNetX MNXR102996

138. Lysophospholipase L1 (2-acylglycerophosphoethanolamine, n-C12:0) (periplasm) (LPLIPAL1E120pp)
   1-Acyl-sn-glycero-3-phosphoethanolamine (n-C12:0) + H2O => Dodecanoate (n-C12:0) + Sn-Glycero-3-phosphoethanolamine + H+  (periplasm)
   Genes: DPBBEEMP_02081
   MetaNetX MNXR101148

139. Glycerophosphodiester phosphodiesterase (Glycerophosphoethanolamine) (GPDDA2pp), EC 3.1.4.2, 3.1.4.46
   Sn-Glycero-3-phosphoethanolamine + H2O => Ethanolamine + Glycerol 3-phosphate + H+  (periplasm)
   Rhea 29319, 29320; KEGG R01470; MetaNetX MNXR100411

140. Phospholipase A2 (phosphatidylethanolamine, n-C14:1) (periplasm) (PLIPA2E141pp)
   H2O + Phosphatidylethanolamine (ditetradec-7-enoyl, n-C14:1) => 1-Acyl-sn-glycero-3-phosphoethanolamine (n-C14:1) + H+ + Tetradecenoate (n-C14:1)  (periplasm)
   Genes: DPBBEEMP_03963
   MetaNetX MNXR102998

141. Lysophospholipase L1 (2-acylglycerophosphoethanolamine, n-C14:1) (periplasm) (LPLIPAL1E141pp)
   1-Acyl-sn-glycero-3-phosphoethanolamine (n-C14:1) + H2O => Sn-Glycero-3-phosphoethanolamine + H+ + Tetradecenoate (n-C14:1)  (periplasm)
   Genes: DPBBEEMP_02081
   MetaNetX MNXR101150

142. Phospholipase A2 (phosphatidylethanolamine, n-C16:1) (periplasm) (PLIPA2E161pp)
   H2O + Phosphatidylethanolamine (dihexadec-9enoyl, n-C16:1) => 1-Acyl-sn-glycero-3-phosphoethanolamine (n-C16:1) + H+ + Hexadecenoate (n-C16:1)  (periplasm)
   Genes: DPBBEEMP_03963
   MetaNetX MNXR103000

143. Lysophospholipase L1 (2-acylglycerophosphoethanolamine, n-C16:1) (periplasm) (LPLIPAL1E161pp)
   1-Acyl-sn-glycero-3-phosphoethanolamine (n-C16:1) + H2O => Sn-Glycero-3-phosphoethanolamine + H+ + Hexadecenoate (n-C16:1)  (periplasm)
   Genes: DPBBEEMP_02081
   MetaNetX MNXR101152

144. CDP-Diacylglycerol pyrophostatase (n-C14:0) (CDAPPA140), EC 3.6.1.26
   CDP-1,2-ditetradecanoylglycerol + H2O => CMP + 2 H+ + 1,2-ditetradecanoyl-sn-glycerol 3-phosphate  (cytosol)
   Genes: DPBBEEMP_04146
   MetaNetX MNXR96501

145. CDP-diacylglycerol synthetase (n-C14:0) (DASYN140), EC 2.7.7.41
   CTP + H+ + 1,2-ditetradecanoyl-sn-glycerol 3-phosphate => CDP-1,2-ditetradecanoylglycerol + Diphosphate  (cytosol)
   Genes: DPBBEEMP_01894
   MetaNetX MNXR97155

146. Phosphatidate phosphatase (n-C14:0) (PAPA140)
   H2O + 1,2-ditetradecanoyl-sn-glycerol 3-phosphate => 1,2-Diacyl-sn-glycerol (ditetradecanoyl, n-C14:0) + Phosphate  (cytosol)
   Genes: DPBBEEMP_00641
   MetaNetX MNXR102348

147. Diacylglycerol kinase (n-C14:0) (DAGK140)
   1,2-Diacyl-sn-glycerol (ditetradecanoyl, n-C14:0) + ATP => ADP + H+ + 1,2-ditetradecanoyl-sn-glycerol 3-phosphate  (cytosol)
   Genes: DPBBEEMP_03235
   MetaNetX MNXR97092

148. CDP-Diacylglycerol pyrophostatase (n-C16:0) (CDAPPA160), EC 3.6.1.26
   CDP-1,2-dihexadecanoylglycerol + H2O => CMP + 2 H+ + 1,2-dihexadecanoyl-sn-glycerol 3-phosphate  (cytosol)
   Genes: DPBBEEMP_04146
   MetaNetX MNXR96503

149. CDP-diacylglycerol synthetase (n-C16:0) (DASYN160), EC 2.7.7.41
   CTP + H+ + 1,2-dihexadecanoyl-sn-glycerol 3-phosphate => CDP-1,2-dihexadecanoylglycerol + Diphosphate  (cytosol)
   Genes: DPBBEEMP_01894
   MetaNetX MNXR97157

150. Phosphatidate phosphatase (n-C16:0) (PAPA160), EC 3.1.3.4
   H2O + 1,2-dihexadecanoyl-sn-glycerol 3-phosphate => 1,2-Diacyl-sn-glycerol (dihexadecanoyl, n-C16:0) + Phosphate  (cytosol)
   Genes: DPBBEEMP_00641
   MetaNetX MNXR102350

151. Diacylglycerol kinase (n-C16:0) (DAGK160), EC 2.7.1.107
   1,2-Diacyl-sn-glycerol (dihexadecanoyl, n-C16:0) + ATP => ADP + H+ + 1,2-dihexadecanoyl-sn-glycerol 3-phosphate  (cytosol)
   Genes: DPBBEEMP_00214 or DPBBEEMP_03235
   MetaNetX MNXR97094

152. CDP-Diacylglycerol pyrophostatase (n-C18:0) (CDAPPA180), EC 3.6.1.26
   CDP-1,2-dioctadecanoylglycerol + H2O => CMP + 2 H+ + 1,2-dioctadecanoyl-sn-glycerol 3-phosphate  (cytosol)
   Genes: DPBBEEMP_04146
   MetaNetX MNXR96506

153. CDP-diacylglycerol synthetase (n-C18:0) (DASYN180), EC 2.7.7.41
   CTP + H+ + 1,2-dioctadecanoyl-sn-glycerol 3-phosphate => CDP-1,2-dioctadecanoylglycerol + Diphosphate  (cytosol)
   Genes: DPBBEEMP_01894
   MetaNetX MNXR97160

154. Phosphatidate phosphatase (n-C18:0) (PAPA180)
   H2O + 1,2-dioctadecanoyl-sn-glycerol 3-phosphate => 1,2-Diacyl-sn-glycerol (dioctadecanoyl, n-C18:0) + Phosphate  (cytosol)
   Genes: DPBBEEMP_00641
   MetaNetX MNXR102354

155. Diacylglycerol kinase (n-C18:0) (DAGK180)
   1,2-Diacyl-sn-glycerol (dioctadecanoyl, n-C18:0) + ATP => ADP + H+ + 1,2-dioctadecanoyl-sn-glycerol 3-phosphate  (cytosol)
   Genes: DPBBEEMP_03235
   MetaNetX MNXR97098

156. CDP-Diacylglycerol pyrophostatase (n-C18:1) (CDAPPA181), EC 3.6.1.26
   CDP-1,2-dioctadec-11-enoylglycerol + H2O => CMP + 2 H+ + 1,2-dioctadec-11-enoyl-sn-glycerol 3-phosphate  (cytosol)
   Genes: DPBBEEMP_04146
   MetaNetX MNXR96507

157. CDP-diacylglycerol synthetase (n-C18:1) (DASYN181), EC 2.7.7.41
   CTP + H+ + 1,2-dioctadec-11-enoyl-sn-glycerol 3-phosphate => CDP-1,2-dioctadec-11-enoylglycerol + Diphosphate  (cytosol)
   Genes: DPBBEEMP_01894
   MetaNetX MNXR97161

158. Phosphatidate phosphatase (n-C18:1) (PAPA181)
   H2O + 1,2-dioctadec-11-enoyl-sn-glycerol 3-phosphate => 1,2-Diacyl-sn-glycerol (dioctadec-11-enoyl, n-C18:1) + Phosphate  (cytosol)
   Genes: DPBBEEMP_00641
   MetaNetX MNXR102356

159. Diacylglycerol kinase (n-C18:1) (DAGK181)
   1,2-Diacyl-sn-glycerol (dioctadec-11-enoyl, n-C18:1) + ATP => ADP + H+ + 1,2-dioctadec-11-enoyl-sn-glycerol 3-phosphate  (cytosol)
   Genes: DPBBEEMP_03235
   MetaNetX MNXR97100